Reactions with no subsystem in Escherichia coli str. K-12 substr. MG1655 (part 128 of 165)
Subsystem of Merged_Matrix_Aarash_Sampling (opencobra/cobratoolbox), a genome-scale metabolic model of Escherichia coli str. K-12 substr. MG1655. It holds 21493 reactions and 207 genes.

reaction | equation | compartment | EC | gene rule | PMID
b1479_mRNA_degr2 | b1479_mRNA_2_degr + 1697 H2O → Orn_dim_inact + 432 AMP C10H12N5O7P + ATP C10H12N5O13P3 + 434 CMP C9H12N3O8P + degradosome_inact + 449 GMP C10H12N5O8P + 1697 H+ + 382 UMP C9H11N2O9P | several | - | - | -
b1480_CONV2 | b1480_mRNA_2 → b1480_mRNA_1 | several | - | - | -
b1480_mRNA_degr1 | Orn_dim + 34 ATP C10H12N5O13P3 + b1480_mRNA_2 + degradosome + 34 H2O ⇌ 34 ADP C10H12N5O10P2 + b1480_mRNA_2_degr + 34 H+ + 34 Phosphate | several | - | - | -
b1480_mRNA_degr2 | b1480_mRNA_2_degr + 137 H2O → Orn_dim_inact + 52 AMP C10H12N5O7P + 34 CMP C9H12N3O8P + degradosome_inact + 27 GMP C10H12N5O8P + 137 H+ + 25 UMP C9H11N2O9P | several | - | - | -
b1481_CONV2 | b1481_mRNA_2 → b1481_mRNA_1 | several | - | - | -
b1481_mRNA_degr1 | Orn_dim + 54 ATP C10H12N5O13P3 + b1481_mRNA_2 + degradosome + 54 H2O ⇌ 54 ADP C10H12N5O10P2 + b1481_mRNA_2_degr + 54 H+ + 54 Phosphate | several | - | - | -
b1481_mRNA_degr2 | b1481_mRNA_2_degr + 215 H2O → Orn_dim_inact + 61 AMP C10H12N5O7P + ATP C10H12N5O13P3 + 50 CMP C9H12N3O8P + degradosome_inact + 48 GMP C10H12N5O8P + 215 H+ + 56 UMP C9H11N2O9P | several | - | - | -
b1523_mRNA_degr1 | Orn_dim + 89 ATP C10H12N5O13P3 + b1523_mRNA_2 + degradosome + 89 H2O ⇌ 89 ADP C10H12N5O10P2 + b1523_mRNA_2_degr + 89 H+ + 89 Phosphate | several | - | - | -
b1523_mRNA_degr2 | b1523_mRNA_2_degr + 358 H2O → Orn_dim_inact + 78 AMP C10H12N5O7P + 97 CMP C9H12N3O8P + degradosome_inact + 93 GMP C10H12N5O8P + 358 H+ + 91 UMP C9H11N2O9P | several | - | - | -
b1524_mRNA_degr1 | Orn_dim + 231 ATP C10H12N5O13P3 + b1524_mRNA_2 + degradosome + 231 H2O ⇌ 231 ADP C10H12N5O10P2 + b1524_mRNA_2_degr + 231 H+ + 231 Phosphate | several | - | - | -
b1524_mRNA_degr2 | b1524_mRNA_2_degr + 926 H2O → Orn_dim_inact + 203 AMP C10H12N5O7P + 207 CMP C9H12N3O8P + degradosome_inact + 274 GMP C10H12N5O8P + GTP C10H12N5O14P3 + 926 H+ + 242 UMP C9H11N2O9P | several | - | - | -
b1602_mRNA_degr1 | Orn_dim + 347 ATP C10H12N5O13P3 + b1602_mRNA_2 + degradosome + 347 H2O ⇌ 347 ADP C10H12N5O10P2 + b1602_mRNA_2_degr + 347 H+ + 347 Phosphate | several | - | - | -
b1602_mRNA_degr2 | b1602_mRNA_2_degr + 1388 H2O → Orn_dim_inact + 292 AMP C10H12N5O7P + 320 CMP C9H12N3O8P + degradosome_inact + 411 GMP C10H12N5O8P + 1388 H+ + 366 UMP C9H11N2O9P | several | - | - | -
b1603_mRNA_degr1 | Orn_dim + 383 ATP C10H12N5O13P3 + b1603_mRNA_2 + degradosome + 383 H2O ⇌ 383 ADP C10H12N5O10P2 + b1603_mRNA_2_degr + 383 H+ + 383 Phosphate | several | - | - | -
b1603_mRNA_degr2 | b1603_mRNA_2_degr + 1532 H2O → Orn_dim_inact + 374 AMP C10H12N5O7P + ATP C10H12N5O13P3 + 359 CMP C9H12N3O8P + degradosome_inact + 445 GMP C10H12N5O8P + 1532 H+ + 354 UMP C9H11N2O9P | several | - | - | -
b1611_mRNA_degr1 | Orn_dim + 351 ATP C10H12N5O13P3 + b1611_mRNA_2 + degradosome + 351 H2O ⇌ 351 ADP C10H12N5O10P2 + b1611_mRNA_2_degr + 351 H+ + 351 Phosphate | several | - | - | -
b1611_mRNA_degr2 | b1611_mRNA_2_degr + 1403 H2O → Orn_dim_inact + 357 AMP C10H12N5O7P + ATP C10H12N5O13P3 + 351 CMP C9H12N3O8P + degradosome_inact + 404 GMP C10H12N5O8P + 1403 H+ + 291 UMP C9H11N2O9P | several | - | - | -
b1612_mRNA_degr1 | Orn_dim + 411 ATP C10H12N5O13P3 + b1612_mRNA_2 + degradosome + 411 H2O ⇌ 411 ADP C10H12N5O10P2 + b1612_mRNA_2_degr + 411 H+ + 411 Phosphate | several | - | - | -
b1612_mRNA_degr2 | b1612_mRNA_2_degr + 1646 H2O → Orn_dim_inact + 433 AMP C10H12N5O7P + ATP C10H12N5O13P3 + 397 CMP C9H12N3O8P + degradosome_inact + 452 GMP C10H12N5O8P + 1646 H+ + 364 UMP C9H11N2O9P | several | - | - | -
b1621_mRNA_degr1 | Orn_dim + 398 ATP C10H12N5O13P3 + b1621_mRNA_2 + degradosome + 398 H2O ⇌ 398 ADP C10H12N5O10P2 + b1621_mRNA_2_degr + 398 H+ + 398 Phosphate | several | - | - | -
b1621_mRNA_degr2 | b1621_mRNA_2_degr + 1592 H2O → Orn_dim_inact + 323 AMP C10H12N5O7P + ATP C10H12N5O13P3 + 418 CMP C9H12N3O8P + degradosome_inact + 422 GMP C10H12N5O8P + 1592 H+ + 429 UMP C9H11N2O9P | several | - | - | -
b1622_mRNA_degr1 | Orn_dim + 293 ATP C10H12N5O13P3 + b1622_mRNA_2 + degradosome + 293 H2O ⇌ 293 ADP C10H12N5O10P2 + b1622_mRNA_2_degr + 293 H+ + 293 Phosphate | several | - | - | -
b1622_mRNA_degr2 | b1622_mRNA_2_degr + 1172 H2O → Orn_dim_inact + 272 AMP C10H12N5O7P + 283 CMP C9H12N3O8P + degradosome_inact + 315 GMP C10H12N5O8P + 1172 H+ + 303 UMP C9H11N2O9P | several | - | - | -
b1636_CONV2 | b1636_mRNA_2 → b1636_mRNA_1 | several | - | - | -
b1636_mRNA_degr1 | Orn_dim + 216 ATP C10H12N5O13P3 + b1636_mRNA_2 + degradosome + 216 H2O ⇌ 216 ADP C10H12N5O10P2 + b1636_mRNA_2_degr + 216 H+ + 216 Phosphate | several | - | - | -
b1636_mRNA_degr2 | b1636_mRNA_2_degr + 863 H2O → Orn_dim_inact + 204 AMP C10H12N5O7P + 208 CMP C9H12N3O8P + degradosome_inact + 250 GMP C10H12N5O8P + 863 H+ + 202 UMP C9H11N2O9P | several | - | - | -
b1637_CONV2 | b1637_mRNA_2 → b1637_mRNA_1 | several | - | - | -
b1637_mRNA_degr1 | Orn_dim + 318 ATP C10H12N5O13P3 + b1637_mRNA_2 + degradosome + 318 H2O ⇌ 318 ADP C10H12N5O10P2 + b1637_mRNA_2_degr + 318 H+ + 318 Phosphate | several | - | - | -
b1637_mRNA_degr2 | b1637_mRNA_2_degr + 1274 H2O → Orn_dim_inact + 321 AMP C10H12N5O7P + ATP C10H12N5O13P3 + 306 CMP C9H12N3O8P + degradosome_inact + 351 GMP C10H12N5O8P + 1274 H+ + 296 UMP C9H11N2O9P | several | - | - | -
b1638_CONV2 | b1638_mRNA_2 → b1638_mRNA_1 | several | - | - | -
b1638_mRNA_degr1 | Orn_dim + 164 ATP C10H12N5O13P3 + b1638_mRNA_2 + degradosome + 164 H2O ⇌ 164 ADP C10H12N5O10P2 + b1638_mRNA_2_degr + 164 H+ + 164 Phosphate | several | - | - | -
b1638_mRNA_degr2 | b1638_mRNA_2_degr + 656 H2O → Orn_dim_inact + 154 AMP C10H12N5O7P + ATP C10H12N5O13P3 + 167 CMP C9H12N3O8P + degradosome_inact + 174 GMP C10H12N5O8P + 656 H+ + 161 UMP C9H11N2O9P | several | - | - | -
b1652_CONV2 | b1652_mRNA_2 → b1652_mRNA_1 | several | - | - | -
b1652_mRNA_degr1 | Orn_dim + 162 ATP C10H12N5O13P3 + b1652_mRNA_2 + degradosome + 162 H2O ⇌ 162 ADP C10H12N5O10P2 + b1652_mRNA_2_degr + 162 H+ + 162 Phosphate | several | - | - | -
b1652_mRNA_degr2 | b1652_mRNA_2_degr + 647 H2O → Orn_dim_inact + 150 AMP C10H12N5O7P + ATP C10H12N5O13P3 + 186 CMP C9H12N3O8P + degradosome_inact + 165 GMP C10H12N5O8P + 647 H+ + 146 UMP C9H11N2O9P | several | - | - | -
b1653_CONV2 | b1653_mRNA_2 → b1653_mRNA_1 | several | - | - | -
b1653_mRNA_degr1 | Orn_dim + 1154 ATP C10H12N5O13P3 + b1653_mRNA_2 + degradosome + 1154 H2O ⇌ 1154 ADP C10H12N5O10P2 + b1653_mRNA_2_degr + 1154 H+ + 1154 Phosphate | several | - | - | -
b1653_mRNA_degr2 | b1653_mRNA_2_degr + 4616 H2O → Orn_dim_inact + 969 AMP C10H12N5O7P + 1283 CMP C9H12N3O8P + degradosome_inact + 1344 GMP C10H12N5O8P + 4616 H+ + 1021 UMP C9H11N2O9P | several | - | - | -
b1676_mRNA_degr1 | Orn_dim + 353 ATP C10H12N5O13P3 + b1676_mRNA_2 + degradosome + 353 H2O ⇌ 353 ADP C10H12N5O10P2 + b1676_mRNA_2_degr + 353 H+ + 353 Phosphate | several | - | - | -
b1676_mRNA_degr2 | b1676_mRNA_2_degr + 1412 H2O → Orn_dim_inact + 384 AMP C10H12N5O7P + ATP C10H12N5O13P3 + 351 CMP C9H12N3O8P + degradosome_inact + 354 GMP C10H12N5O8P + 1412 H+ + 323 UMP C9H11N2O9P | several | - | - | -
b1691_mRNA_degr1 | Orn_dim + 316 ATP C10H12N5O13P3 + b1691_mRNA_2 + degradosome + 316 H2O ⇌ 316 ADP C10H12N5O10P2 + b1691_mRNA_2_degr + 316 H+ + 316 Phosphate | several | - | - | -
b1691_mRNA_degr2 | b1691_mRNA_2_degr + 1265 H2O → Orn_dim_inact + 279 AMP C10H12N5O7P + ATP C10H12N5O13P3 + 280 CMP C9H12N3O8P + degradosome_inact + 294 GMP C10H12N5O8P + 1265 H+ + 412 UMP C9H11N2O9P | several | - | - | -
b1692_mRNA_degr1 | Orn_dim + 216 ATP C10H12N5O13P3 + b1692_mRNA_2 + degradosome + 216 H2O ⇌ 216 ADP C10H12N5O10P2 + b1692_mRNA_2_degr + 216 H+ + 216 Phosphate | several | - | - | -
b1692_mRNA_degr2 | b1692_mRNA_2_degr + 866 H2O → Orn_dim_inact + 240 AMP C10H12N5O7P + 187 CMP C9H12N3O8P + degradosome_inact + 227 GMP C10H12N5O8P + 866 H+ + 213 UMP C9H11N2O9P | several | - | - | -
b1693_mRNA_degr1 | Orn_dim + 189 ATP C10H12N5O13P3 + b1693_mRNA_2 + degradosome + 189 H2O ⇌ 189 ADP C10H12N5O10P2 + b1693_mRNA_2_degr + 189 H+ + 189 Phosphate | several | - | - | -
b1693_mRNA_degr2 | b1693_mRNA_2_degr + 758 H2O → Orn_dim_inact + 198 AMP C10H12N5O7P + 189 CMP C9H12N3O8P + degradosome_inact + 194 GMP C10H12N5O8P + 758 H+ + 178 UMP C9H11N2O9P | several | - | - | -
b1702_mRNA_degr1 | Orn_dim + 594 ATP C10H12N5O13P3 + b1702_mRNA_2 + degradosome + 594 H2O ⇌ 594 ADP C10H12N5O10P2 + b1702_mRNA_2_degr + 594 H+ + 594 Phosphate | several | - | - | -
b1702_mRNA_degr2 | b1702_mRNA_2_degr + 2378 H2O → Orn_dim_inact + 541 AMP C10H12N5O7P + ATP C10H12N5O13P3 + 607 CMP C9H12N3O8P + degradosome_inact + 693 GMP C10H12N5O8P + 2378 H+ + 537 UMP C9H11N2O9P | several | - | - | -
b1704_mRNA_degr1 | Orn_dim + 261 ATP C10H12N5O13P3 + b1704_mRNA_2 + degradosome + 261 H2O ⇌ 261 ADP C10H12N5O10P2 + b1704_mRNA_2_degr + 261 H+ + 261 Phosphate | several | - | - | -
b1704_mRNA_degr2 | b1704_mRNA_2_degr + 1046 H2O → Orn_dim_inact + 258 AMP C10H12N5O7P + ATP C10H12N5O13P3 + 286 CMP C9H12N3O8P + degradosome_inact + 270 GMP C10H12N5O8P + 1046 H+ + 232 UMP C9H11N2O9P | several | - | - | -
b1712_CONV2 | b1712_mRNA_2 → b1712_mRNA_1 | several | - | - | -
b1712_mRNA_degr1 | Orn_dim + 75 ATP C10H12N5O13P3 + b1712_mRNA_2 + degradosome + 75 H2O ⇌ 75 ADP C10H12N5O10P2 + b1712_mRNA_2_degr + 75 H+ + 75 Phosphate | several | - | - | -
b1712_mRNA_degr2 | b1712_mRNA_2_degr + 299 H2O → Orn_dim_inact + 86 AMP C10H12N5O7P + ATP C10H12N5O13P3 + 67 CMP C9H12N3O8P + degradosome_inact + 83 GMP C10H12N5O8P + 299 H+ + 63 UMP C9H11N2O9P | several | - | - | -
b1713_CONV2 | b1713_mRNA_2 → b1713_mRNA_1 | several | - | - | -
b1713_mRNA_degr1 | Orn_dim + 597 ATP C10H12N5O13P3 + b1713_mRNA_2 + degradosome + 597 H2O ⇌ 597 ADP C10H12N5O10P2 + b1713_mRNA_2_degr + 597 H+ + 597 Phosphate | several | - | - | -
b1713_mRNA_degr2 | b1713_mRNA_2_degr + 2387 H2O → Orn_dim_inact + 553 AMP C10H12N5O7P + 588 CMP C9H12N3O8P + degradosome_inact + 710 GMP C10H12N5O8P + 2387 H+ + 537 UMP C9H11N2O9P | several | - | - | -
b1714_CONV2 | b1714_mRNA_2 → b1714_mRNA_1 | several | - | - | -
b1714_mRNA_degr1 | Orn_dim + 246 ATP C10H12N5O13P3 + b1714_mRNA_2 + degradosome + 246 H2O ⇌ 246 ADP C10H12N5O10P2 + b1714_mRNA_2_degr + 246 H+ + 246 Phosphate | several | - | - | -
b1714_mRNA_degr2 | b1714_mRNA_2_degr + 983 H2O → Orn_dim_inact + 223 AMP C10H12N5O7P + 265 CMP C9H12N3O8P + degradosome_inact + 265 GMP C10H12N5O8P + 983 H+ + 231 UMP C9H11N2O9P | several | - | - | -
b1715_CONV2 | b1715_mRNA_2 → b1715_mRNA_1 | several | - | - | -
b1715_mRNA_degr1 | Orn_dim + 11 ATP C10H12N5O13P3 + b1715_mRNA_2 + degradosome + 11 H2O ⇌ 11 ADP C10H12N5O10P2 + b1715_mRNA_2_degr + 11 H+ + 11 Phosphate | several | - | - | -
b1715_mRNA_degr2 | b1715_mRNA_2_degr + 44 H2O → Orn_dim_inact + 7 AMP C10H12N5O7P + ATP C10H12N5O13P3 + 10 CMP C9H12N3O8P + degradosome_inact + 6 GMP C10H12N5O8P + 44 H+ + 21 UMP C9H11N2O9P | several | - | - | -
b1716_CONV2 | b1716_mRNA_2 → b1716_mRNA_1 | several | - | - | -
b1716_mRNA_degr1 | Orn_dim + 89 ATP C10H12N5O13P3 + b1716_mRNA_2 + degradosome + 89 H2O ⇌ 89 ADP C10H12N5O10P2 + b1716_mRNA_2_degr + 89 H+ + 89 Phosphate | several | - | - | -
b1716_mRNA_degr2 | b1716_mRNA_2_degr + 356 H2O → Orn_dim_inact + 97 AMP C10H12N5O7P + 86 CMP C9H12N3O8P + degradosome_inact + 86 GMP C10H12N5O8P + 356 H+ + 88 UMP C9H11N2O9P | several | - | - | -
b1717_CONV2 | b1717_mRNA_2 → b1717_mRNA_1 | several | - | - | -
b1717_mRNA_degr1 | Orn_dim + 49 ATP C10H12N5O13P3 + b1717_mRNA_2 + degradosome + 49 H2O ⇌ 49 ADP C10H12N5O10P2 + b1717_mRNA_2_degr + 49 H+ + 49 Phosphate | several | - | - | -
b1717_mRNA_degr2 | b1717_mRNA_2_degr + 197 H2O → Orn_dim_inact + 61 AMP C10H12N5O7P + 53 CMP C9H12N3O8P + degradosome_inact + 46 GMP C10H12N5O8P + 197 H+ + 38 UMP C9H11N2O9P | several | - | - | -
b1718_CONV2 | b1718_mRNA_2 → b1718_mRNA_1 | several | - | - | -
b1718_mRNA_degr1 | Orn_dim + 135 ATP C10H12N5O13P3 + b1718_mRNA_2 + degradosome + 135 H2O ⇌ 135 ADP C10H12N5O10P2 + b1718_mRNA_2_degr + 135 H+ + 135 Phosphate | several | - | - | -
b1718_mRNA_degr2 | b1718_mRNA_2_degr + 542 H2O → Orn_dim_inact + 169 AMP C10H12N5O7P + 117 CMP C9H12N3O8P + degradosome_inact + 147 GMP C10H12N5O8P + 542 H+ + 110 UMP C9H11N2O9P | several | - | - | -
b1719_CONV2 | b1719_mRNA_2 → b1719_mRNA_1 | several | - | - | -
b1719_mRNA_degr1 | Orn_dim + 482 ATP C10H12N5O13P3 + b1719_mRNA_2 + degradosome + 482 H2O ⇌ 482 ADP C10H12N5O10P2 + b1719_mRNA_2_degr + 482 H+ + 482 Phosphate | several | - | - | -
b1719_mRNA_degr2 | b1719_mRNA_2_degr + 1928 H2O → Orn_dim_inact + 518 AMP C10H12N5O7P + ATP C10H12N5O13P3 + 452 CMP C9H12N3O8P + degradosome_inact + 504 GMP C10H12N5O8P + 1928 H+ + 454 UMP C9H11N2O9P | several | - | - | -
b1723_mRNA_degr1 | Orn_dim + 232 ATP C10H12N5O13P3 + b1723_mRNA_2 + degradosome + 232 H2O ⇌ 232 ADP C10H12N5O10P2 + b1723_mRNA_2_degr + 232 H+ + 232 Phosphate | several | - | - | -
b1723_mRNA_degr2 | b1723_mRNA_2_degr + 929 H2O → Orn_dim_inact + 232 AMP C10H12N5O7P + ATP C10H12N5O13P3 + 241 CMP C9H12N3O8P + degradosome_inact + 262 GMP C10H12N5O8P + 929 H+ + 194 UMP C9H11N2O9P | several | - | - | -
b1744_mRNA_degr1 | Orn_dim + 240 ATP C10H12N5O13P3 + b1744_mRNA_2 + degradosome + 240 H2O ⇌ 240 ADP C10H12N5O10P2 + b1744_mRNA_2_degr + 240 H+ + 240 Phosphate | several | - | - | -
b1744_mRNA_degr2 | b1744_mRNA_2_degr + 960 H2O → Orn_dim_inact + 210 AMP C10H12N5O7P + 229 CMP C9H12N3O8P + degradosome_inact + 286 GMP C10H12N5O8P + 960 H+ + 236 UMP C9H11N2O9P | several | - | - | -
b1745_mRNA_degr1 | Orn_dim + 335 ATP C10H12N5O13P3 + b1745_mRNA_2 + degradosome + 335 H2O ⇌ 335 ADP C10H12N5O10P2 + b1745_mRNA_2_degr + 335 H+ + 335 Phosphate | several | - | - | -
b1745_mRNA_degr2 | b1745_mRNA_2_degr + 1339 H2O → Orn_dim_inact + 290 AMP C10H12N5O7P + 345 CMP C9H12N3O8P + degradosome_inact + 401 GMP C10H12N5O8P + 1339 H+ + 304 UMP C9H11N2O9P | several | - | - | -
b1746_mRNA_degr1 | Orn_dim + 368 ATP C10H12N5O13P3 + b1746_mRNA_2 + degradosome + 368 H2O ⇌ 368 ADP C10H12N5O10P2 + b1746_mRNA_2_degr + 368 H+ + 368 Phosphate | several | - | - | -
b1746_mRNA_degr2 | b1746_mRNA_2_degr + 1474 H2O → Orn_dim_inact + 294 AMP C10H12N5O7P + 385 CMP C9H12N3O8P + degradosome_inact + 473 GMP C10H12N5O8P + 1474 H+ + 323 UMP C9H11N2O9P | several | - | - | -
b1747_mRNA_degr1 | Orn_dim + 257 ATP C10H12N5O13P3 + b1747_mRNA_2 + degradosome + 257 H2O ⇌ 257 ADP C10H12N5O10P2 + b1747_mRNA_2_degr + 257 H+ + 257 Phosphate | several | - | - | -
b1747_mRNA_degr2 | b1747_mRNA_2_degr + 1030 H2O → Orn_dim_inact + 225 AMP C10H12N5O7P + 277 CMP C9H12N3O8P + degradosome_inact + 302 GMP C10H12N5O8P + 1030 H+ + 227 UMP C9H11N2O9P | several | - | - | -
b1748_mRNA_degr1 | Orn_dim + 305 ATP C10H12N5O13P3 + b1748_mRNA_2 + degradosome + 305 H2O ⇌ 305 ADP C10H12N5O10P2 + b1748_mRNA_2_degr + 305 H+ + 305 Phosphate | several | - | - | -
b1748_mRNA_degr2 | b1748_mRNA_2_degr + 1220 H2O → Orn_dim_inact + 264 AMP C10H12N5O7P + ATP C10H12N5O13P3 + 304 CMP C9H12N3O8P + degradosome_inact + 368 GMP C10H12N5O8P + 1220 H+ + 284 UMP C9H11N2O9P | several | - | - | -
b1761_mRNA_degr1 | Orn_dim + 336 ATP C10H12N5O13P3 + b1761_mRNA_2 + degradosome + 336 H2O ⇌ 336 ADP C10H12N5O10P2 + b1761_mRNA_2_degr + 336 H+ + 336 Phosphate | several | - | - | -
b1761_mRNA_degr2 | b1761_mRNA_2_degr + 1343 H2O → Orn_dim_inact + 317 AMP C10H12N5O7P + ATP C10H12N5O13P3 + 337 CMP C9H12N3O8P + degradosome_inact + 379 GMP C10H12N5O8P + 1343 H+ + 310 UMP C9H11N2O9P | several | - | - | -
b1767_mRNA_degr1 | Orn_dim + 254 ATP C10H12N5O13P3 + b1767_mRNA_2 + degradosome + 254 H2O ⇌ 254 ADP C10H12N5O10P2 + b1767_mRNA_2_degr + 254 H+ + 254 Phosphate | several | - | - | -
b1767_mRNA_degr2 | b1767_mRNA_2_degr + 1016 H2O → Orn_dim_inact + 256 AMP C10H12N5O7P + ATP C10H12N5O13P3 + 268 CMP C9H12N3O8P + degradosome_inact + 252 GMP C10H12N5O8P + 1016 H+ + 240 UMP C9H11N2O9P | several | - | - | -
b1768_mRNA_degr1 | Orn_dim + 160 ATP C10H12N5O13P3 + b1768_mRNA_2 + degradosome + 160 H2O ⇌ 160 ADP C10H12N5O10P2 + b1768_mRNA_2_degr + 160 H+ + 160 Phosphate | several | - | - | -
b1768_mRNA_degr2 | b1768_mRNA_2_degr + 641 H2O → Orn_dim_inact + 150 AMP C10H12N5O7P + 157 CMP C9H12N3O8P + degradosome_inact + 184 GMP C10H12N5O8P + 641 H+ + 151 UMP C9H11N2O9P | several | - | - | -
b1779_mRNA_degr1 | Orn_dim + 249 ATP C10H12N5O13P3 + b1779_mRNA_2 + degradosome + 249 H2O ⇌ 249 ADP C10H12N5O10P2 + b1779_mRNA_2_degr + 249 H+ + 249 Phosphate | several | - | - | -
b1779_mRNA_degr2 | b1779_mRNA_2_degr + 995 H2O → Orn_dim_inact + 258 AMP C10H12N5O7P + ATP C10H12N5O13P3 + 259 CMP C9H12N3O8P + degradosome_inact + 239 GMP C10H12N5O8P + 995 H+ + 239 UMP C9H11N2O9P | several | - | - | -
b1804_CONV2 | b1804_mRNA_2 → b1804_mRNA_1 | several | - | - | -
b1804_mRNA_degr1 | Orn_dim + 282 ATP C10H12N5O13P3 + b1804_mRNA_2 + degradosome + 282 H2O ⇌ 282 ADP C10H12N5O10P2 + b1804_mRNA_2_degr + 282 H+ + 282 Phosphate | several | - | - | -
b1804_mRNA_degr2 | b1804_mRNA_2_degr + 1127 H2O → Orn_dim_inact + 258 AMP C10H12N5O7P + 289 CMP C9H12N3O8P + degradosome_inact + 321 GMP C10H12N5O8P + 1127 H+ + 259 UMP C9H11N2O9P + UTP C9H11N2O15P3 | several | - | - | -
b1812_mRNA_degr1 | Orn_dim + 340 ATP C10H12N5O13P3 + b1812_mRNA_2 + degradosome + 340 H2O ⇌ 340 ADP C10H12N5O10P2 + b1812_mRNA_2_degr + 340 H+ + 340 Phosphate | several | - | - | -
b1812_mRNA_degr2 | b1812_mRNA_2_degr + 1361 H2O → Orn_dim_inact + 333 AMP C10H12N5O7P + ATP C10H12N5O13P3 + 348 CMP C9H12N3O8P + degradosome_inact + 346 GMP C10H12N5O8P + 1361 H+ + 334 UMP C9H11N2O9P | several | - | - | -
b1813_mRNA_degr1 | Orn_dim + 144 ATP C10H12N5O13P3 + b1813_mRNA_2 + degradosome + 144 H2O ⇌ 144 ADP C10H12N5O10P2 + b1813_mRNA_2_degr + 144 H+ + 144 Phosphate | several | - | - | -
b1813_mRNA_degr2 | b1813_mRNA_2_degr + 578 H2O → Orn_dim_inact + 118 AMP C10H12N5O7P + 160 CMP C9H12N3O8P + degradosome_inact + 158 GMP C10H12N5O8P + 578 H+ + 143 UMP C9H11N2O9P | several | - | - | -
b1814_mRNA_degr1 | Orn_dim + 341 ATP C10H12N5O13P3 + b1814_mRNA_2 + degradosome + 341 H2O ⇌ 341 ADP C10H12N5O10P2 + b1814_mRNA_2_degr + 341 H+ + 341 Phosphate | several | - | - | -
b1814_mRNA_degr2 | b1814_mRNA_2_degr + 1364 H2O → Orn_dim_inact + 309 AMP C10H12N5O7P + 343 CMP C9H12N3O8P + degradosome_inact + 393 GMP C10H12N5O8P + GTP C10H12N5O14P3 + 1364 H+ + 319 UMP C9H11N2O9P | several | - | - | -
b1822_CONV2 | b1822_mRNA_2 → b1822_mRNA_1 | several | - | - | -
b1822_mRNA_degr1 | Orn_dim + 202 ATP C10H12N5O13P3 + b1822_mRNA_2 + degradosome + 202 H2O ⇌ 202 ADP C10H12N5O10P2 + b1822_mRNA_2_degr + 202 H+ + 202 Phosphate | several | - | - | -
b1822_mRNA_degr2 | b1822_mRNA_2_degr + 809 H2O → Orn_dim_inact + 193 AMP C10H12N5O7P + ATP C10H12N5O13P3 + 197 CMP C9H12N3O8P + degradosome_inact + 219 GMP C10H12N5O8P + 809 H+ + 200 UMP C9H11N2O9P | several | - | - | -
b1849_mRNA_degr1 | Orn_dim + 294 ATP C10H12N5O13P3 + b1849_mRNA_2 + degradosome + 294 H2O ⇌ 294 ADP C10H12N5O10P2 + b1849_mRNA_2_degr + 294 H+ + 294 Phosphate | several | - | - | -
b1849_mRNA_degr2 | b1849_mRNA_2_degr + 1178 H2O → Orn_dim_inact + 249 AMP C10H12N5O7P + ATP C10H12N5O13P3 + 287 CMP C9H12N3O8P + degradosome_inact + 347 GMP C10H12N5O8P + 1178 H+ + 295 UMP C9H11N2O9P | several | - | - | -
b1852_mRNA_degr1 | Orn_dim + 369 ATP C10H12N5O13P3 + b1852_mRNA_2 + degradosome + 369 H2O ⇌ 369 ADP C10H12N5O10P2 + b1852_mRNA_2_degr + 369 H+ + 369 Phosphate | several | - | - | -
b1852_mRNA_degr2 | b1852_mRNA_2_degr + 1475 H2O → Orn_dim_inact + 380 AMP C10H12N5O7P + ATP C10H12N5O13P3 + 358 CMP C9H12N3O8P + degradosome_inact + 405 GMP C10H12N5O8P + 1475 H+ + 332 UMP C9H11N2O9P | several | - | - | -
b1854_mRNA_degr1 | Orn_dim + 360 ATP C10H12N5O13P3 + b1854_mRNA_2 + degradosome + 360 H2O ⇌ 360 ADP C10H12N5O10P2 + b1854_mRNA_2_degr + 360 H+ + 360 Phosphate | several | - | - | -
b1854_mRNA_degr2 | b1854_mRNA_2_degr + 1442 H2O → Orn_dim_inact + 354 AMP C10H12N5O7P + ATP C10H12N5O13P3 + 360 CMP C9H12N3O8P + degradosome_inact + 402 GMP C10H12N5O8P + 1442 H+ + 326 UMP C9H11N2O9P | several | - | - | -
b1866_CONV2 | b1866_mRNA_2 → b1866_mRNA_1 | several | - | - | -
b1866_mRNA_degr1 | Orn_dim + 443 ATP C10H12N5O13P3 + b1866_mRNA_2 + degradosome + 443 H2O ⇌ 443 ADP C10H12N5O10P2 + b1866_mRNA_2_degr + 443 H+ + 443 Phosphate | several | - | - | -
b1866_mRNA_degr2 | b1866_mRNA_2_degr + 1772 H2O → Orn_dim_inact + 416 AMP C10H12N5O7P + ATP C10H12N5O13P3 + 451 CMP C9H12N3O8P + degradosome_inact + 502 GMP C10H12N5O8P + 1772 H+ + 403 UMP C9H11N2O9P | several | - | - | -
b1869_CONV2 | b1869_mRNA_2 → b1869_mRNA_1 | several | - | - | -
b1869_mRNA_degr1 | Orn_dim + 99 ATP C10H12N5O13P3 + b1869_mRNA_2 + degradosome + 99 H2O ⇌ 99 ADP C10H12N5O10P2 + b1869_mRNA_2_degr + 99 H+ + 99 Phosphate | several | - | - | -
b1869_mRNA_degr2 | b1869_mRNA_2_degr + 395 H2O → Orn_dim_inact + 66 AMP C10H12N5O7P + ATP C10H12N5O13P3 + 86 CMP C9H12N3O8P + degradosome_inact + 115 GMP C10H12N5O8P + 395 H+ + 128 UMP C9H11N2O9P | several | - | - | -
b1870_CONV2 | b1870_mRNA_2 → b1870_mRNA_1 | several | - | - | -
b1870_mRNA_degr1 | Orn_dim + 186 ATP C10H12N5O13P3 + b1870_mRNA_2 + degradosome + 186 H2O ⇌ 186 ADP C10H12N5O10P2 + b1870_mRNA_2_degr + 186 H+ + 186 Phosphate | several | - | - | -
b1870_mRNA_degr2 | b1870_mRNA_2_degr + 743 H2O → Orn_dim_inact + 177 AMP C10H12N5O7P + 188 CMP C9H12N3O8P + degradosome_inact + 189 GMP C10H12N5O8P + 743 H+ + 190 UMP C9H11N2O9P | several | - | - | -
b1871_CONV2 | b1871_mRNA_2 → b1871_mRNA_1 | several | - | - | -
b1871_mRNA_degr1 | Orn_dim + 242 ATP C10H12N5O13P3 + b1871_mRNA_2 + degradosome + 242 H2O ⇌ 242 ADP C10H12N5O10P2 + b1871_mRNA_2_degr + 242 H+ + 242 Phosphate | several | - | - | -
b1871_mRNA_degr2 | b1871_mRNA_2_degr + 967 H2O → Orn_dim_inact + 225 AMP C10H12N5O7P + 235 CMP C9H12N3O8P + degradosome_inact + 270 GMP C10H12N5O8P + 967 H+ + 238 UMP C9H11N2O9P | several | - | - | -
b1876_CONV2 | b1876_mRNA_2 → b1876_mRNA_1 | several | - | - | -
b1876_mRNA_degr1 | Orn_dim + 433 ATP C10H12N5O13P3 + b1876_mRNA_2 + degradosome + 433 H2O ⇌ 433 ADP C10H12N5O10P2 + b1876_mRNA_2_degr + 433 H+ + 433 Phosphate | several | - | - | -
b1876_mRNA_degr2 | b1876_mRNA_2_degr + 1733 H2O → Orn_dim_inact + 445 AMP C10H12N5O7P + 436 CMP C9H12N3O8P + degradosome_inact + 487 GMP C10H12N5O8P + GTP C10H12N5O14P3 + 1733 H+ + 365 UMP C9H11N2O9P | several | - | - | -
b1920_CONV2 | b1920_mRNA_2 → b1920_mRNA_1 | several | - | - | -
b1920_mRNA_degr1 | Orn_dim + 200 ATP C10H12N5O13P3 + b1920_mRNA_2 + degradosome + 200 H2O ⇌ 200 ADP C10H12N5O10P2 + b1920_mRNA_2_degr + 200 H+ + 200 Phosphate | several | - | - | -
b1920_mRNA_degr2 | b1920_mRNA_2_degr + 800 H2O → Orn_dim_inact + 220 AMP C10H12N5O7P + 162 CMP C9H12N3O8P + degradosome_inact + 237 GMP C10H12N5O8P + 800 H+ + 182 UMP C9H11N2O9P | several | - | - | -
b1921_CONV2 | b1921_mRNA_2 → b1921_mRNA_1 | several | - | - | -
b1921_mRNA_degr1 | Orn_dim + 138 ATP C10H12N5O13P3 + b1921_mRNA_2 + degradosome + 138 H2O ⇌ 138 ADP C10H12N5O10P2 + b1921_mRNA_2_degr + 138 H+ + 138 Phosphate | several | - | - | -
b1921_mRNA_degr2 | b1921_mRNA_2_degr + 551 H2O → Orn_dim_inact + 153 AMP C10H12N5O7P + 138 CMP C9H12N3O8P + degradosome_inact + 119 GMP C10H12N5O8P + 551 H+ + 142 UMP C9H11N2O9P | several | - | - | -
b1922_CONV2 | b1922_mRNA_2 → b1922_mRNA_1 | several | - | - | -
b1922_mRNA_degr1 | Orn_dim + 180 ATP C10H12N5O13P3 + b1922_mRNA_2 + degradosome + 180 H2O ⇌ 180 ADP C10H12N5O10P2 + b1922_mRNA_2_degr + 180 H+ + 180 Phosphate | several | - | - | -
b1922_mRNA_degr2 | b1922_mRNA_2_degr + 719 H2O → Orn_dim_inact + 185 AMP C10H12N5O7P + 179 CMP C9H12N3O8P + degradosome_inact + 210 GMP C10H12N5O8P + GTP C10H12N5O14P3 + 719 H+ + 145 UMP C9H11N2O9P | several | - | - | -
b2019_mRNA_degr1 | Orn_dim + 225 ATP C10H12N5O13P3 + b2019_mRNA_2 + degradosome + 225 H2O ⇌ 225 ADP C10H12N5O10P2 + b2019_mRNA_2_degr + 225 H+ + 225 Phosphate | several | - | - | -
b2019_mRNA_degr2 | b2019_mRNA_2_degr + 899 H2O → Orn_dim_inact + 213 AMP C10H12N5O7P + 243 CMP C9H12N3O8P + degradosome_inact + 244 GMP C10H12N5O8P + 899 H+ + 200 UMP C9H11N2O9P | several | - | - | -
b2020_mRNA_degr1 | Orn_dim + 326 ATP C10H12N5O13P3 + b2020_mRNA_2 + degradosome + 326 H2O ⇌ 326 ADP C10H12N5O10P2 + b2020_mRNA_2_degr + 326 H+ + 326 Phosphate | several | - | - | -
b2020_mRNA_degr2 | b2020_mRNA_2_degr + 1304 H2O → Orn_dim_inact + 286 AMP C10H12N5O7P + 378 CMP C9H12N3O8P + degradosome_inact + 380 GMP C10H12N5O8P + 1304 H+ + 261 UMP C9H11N2O9P | several | - | - | -
b2021_mRNA_degr1 | Orn_dim + 266 ATP C10H12N5O13P3 + b2021_mRNA_2 + degradosome + 266 H2O ⇌ 266 ADP C10H12N5O10P2 + b2021_mRNA_2_degr + 266 H+ + 266 Phosphate | several | - | - | -
b2021_mRNA_degr2 | b2021_mRNA_2_degr + 1066 H2O → Orn_dim_inact + 247 AMP C10H12N5O7P + 296 CMP C9H12N3O8P + degradosome_inact + 296 GMP C10H12N5O8P + 1066 H+ + 228 UMP C9H11N2O9P | several | - | - | -
b2022_mRNA_degr1 | Orn_dim + 266 ATP C10H12N5O13P3 + b2022_mRNA_2 + degradosome + 266 H2O ⇌ 266 ADP C10H12N5O10P2 + b2022_mRNA_2_degr + 266 H+ + 266 Phosphate | several | - | - | -
b2022_mRNA_degr2 | b2022_mRNA_2_degr + 1066 H2O → Orn_dim_inact + 262 AMP C10H12N5O7P + 282 CMP C9H12N3O8P + degradosome_inact + 288 GMP C10H12N5O8P + 1066 H+ + 235 UMP C9H11N2O9P | several | - | - | -
b2023_mRNA_degr1 | Orn_dim + 147 ATP C10H12N5O13P3 + b2023_mRNA_2 + degradosome + 147 H2O ⇌ 147 ADP C10H12N5O10P2 + b2023_mRNA_2_degr + 147 H+ + 147 Phosphate | several | - | - | -
b2023_mRNA_degr2 | b2023_mRNA_2_degr + 589 H2O → Orn_dim_inact + 126 AMP C10H12N5O7P + 160 CMP C9H12N3O8P + degradosome_inact + 175 GMP C10H12N5O8P + 589 H+ + 129 UMP C9H11N2O9P | several | - | - | -
b2024_mRNA_degr1 | Orn_dim + 184 ATP C10H12N5O13P3 + b2024_mRNA_2 + degradosome + 184 H2O ⇌ 184 ADP C10H12N5O10P2 + b2024_mRNA_2_degr + 184 H+ + 184 Phosphate | several | - | - | -
b2024_mRNA_degr2 | b2024_mRNA_2_degr + 736 H2O → Orn_dim_inact + 157 AMP C10H12N5O7P + 180 CMP C9H12N3O8P + degradosome_inact + 242 GMP C10H12N5O8P + 736 H+ + 158 UMP C9H11N2O9P | several | - | - | -
b2025_mRNA_degr1 | Orn_dim + 189 ATP C10H12N5O13P3 + b2025_mRNA_2 + degradosome + 189 H2O ⇌ 189 ADP C10H12N5O10P2 + b2025_mRNA_2_degr + 189 H+ + 189 Phosphate | several | - | - | -
b2025_mRNA_degr2 | b2025_mRNA_2_degr + 757 H2O → Orn_dim_inact + 189 AMP C10H12N5O7P + 184 CMP C9H12N3O8P + degradosome_inact + 211 GMP C10H12N5O8P + 757 H+ + 174 UMP C9H11N2O9P | several | - | - | -
b2026_mRNA_degr1 | Orn_dim + 151 ATP C10H12N5O13P3 + b2026_mRNA_2 + degradosome + 151 H2O ⇌ 151 ADP C10H12N5O10P2 + b2026_mRNA_2_degr + 151 H+ + 151 Phosphate | several | - | - | -
b2026_mRNA_degr2 | b2026_mRNA_2_degr + 604 H2O → Orn_dim_inact + 160 AMP C10H12N5O7P + 168 CMP C9H12N3O8P + degradosome_inact + 165 GMP C10H12N5O8P + 604 H+ + 112 UMP C9H11N2O9P | several | - | - | -
b2029_mRNA_degr1 | Orn_dim + 351 ATP C10H12N5O13P3 + b2029_mRNA_2 + degradosome + 351 H2O ⇌ 351 ADP C10H12N5O10P2 + b2029_mRNA_2_degr + 351 H+ + 351 Phosphate | several | - | - | -
b2029_mRNA_degr2 | b2029_mRNA_2_degr + 1406 H2O → Orn_dim_inact + 352 AMP C10H12N5O7P + ATP C10H12N5O13P3 + 342 CMP C9H12N3O8P + degradosome_inact + 364 GMP C10H12N5O8P + 1406 H+ + 348 UMP C9H11N2O9P | several | - | - | -
b2114_CONV2 | b2114_mRNA_2 → b2114_mRNA_1 | several | - | - | -
b2114_mRNA_degr1 | Orn_dim + 508 ATP C10H12N5O13P3 + b2114_mRNA_2 + degradosome + 508 H2O ⇌ 508 ADP C10H12N5O10P2 + b2114_mRNA_2_degr + 508 H+ + 508 Phosphate | several | - | - | -
b2114_mRNA_degr2 | b2114_mRNA_2_degr + 2033 H2O → Orn_dim_inact + 492 AMP C10H12N5O7P + ATP C10H12N5O13P3 + 534 CMP C9H12N3O8P + degradosome_inact + 545 GMP C10H12N5O8P + 2033 H+ + 462 UMP C9H11N2O9P | several | - | - | -
b2140_CONV2 | b2140_mRNA_2 → b2140_mRNA_1 | several | - | - | -
b2140_mRNA_degr1 | Orn_dim + 237 ATP C10H12N5O13P3 + b2140_mRNA_2 + degradosome + 237 H2O ⇌ 237 ADP C10H12N5O10P2 + b2140_mRNA_2_degr + 237 H+ + 237 Phosphate | several | - | - | -
b2140_mRNA_degr2 | b2140_mRNA_2_degr + 947 H2O → Orn_dim_inact + 220 AMP C10H12N5O7P + ATP C10H12N5O13P3 + 214 CMP C9H12N3O8P + degradosome_inact + 300 GMP C10H12N5O8P + 947 H+ + 213 UMP C9H11N2O9P | several | - | - | -
b2183_CONV2 | b2183_mRNA_2 → b2183_mRNA_1 | several | - | - | -
b2183_mRNA_degr1 | Orn_dim + 174 ATP C10H12N5O13P3 + b2183_mRNA_2 + degradosome + 174 H2O ⇌ 174 ADP C10H12N5O10P2 + b2183_mRNA_2_degr + 174 H+ + 174 Phosphate | several | - | - | -
b2183_mRNA_degr2 | b2183_mRNA_2_degr + 695 H2O → Orn_dim_inact + 161 AMP C10H12N5O7P + ATP C10H12N5O13P3 + 179 CMP C9H12N3O8P + degradosome_inact + 189 GMP C10H12N5O8P + 695 H+ + 166 UMP C9H11N2O9P | several | - | - | -
b2185_CONV2 | b2185_mRNA_2 → b2185_mRNA_1 | several | - | - | -
b2185_mRNA_degr1 | Orn_dim + 71 ATP C10H12N5O13P3 + b2185_mRNA_2 + degradosome + 71 H2O ⇌ 71 ADP C10H12N5O10P2 + b2185_mRNA_2_degr + 71 H+ + 71 Phosphate | several | - | - | -
b2185_mRNA_degr2 | b2185_mRNA_2_degr + 284 H2O → Orn_dim_inact + 84 AMP C10H12N5O7P + ATP C10H12N5O13P3 + 72 CMP C9H12N3O8P + degradosome_inact + 72 GMP C10H12N5O8P + 284 H+ + 56 UMP C9H11N2O9P | several | - | - | -
b2268_CONV2 | b2268_mRNA_2 → b2268_mRNA_1 | several | - | - | -
b2268_mRNA_degr1 | Orn_dim + 229 ATP C10H12N5O13P3 + b2268_mRNA_2 + degradosome + 229 H2O ⇌ 229 ADP C10H12N5O10P2 + b2268_mRNA_2_degr + 229 H+ + 229 Phosphate | several | - | - | -
b2268_mRNA_degr2 | b2268_mRNA_2_degr + 917 H2O → Orn_dim_inact + 226 AMP C10H12N5O7P + ATP C10H12N5O13P3 + 233 CMP C9H12N3O8P + degradosome_inact + 233 GMP C10H12N5O8P + 917 H+ + 225 UMP C9H11N2O9P | several | - | - | -
b2276_mRNA_degr1 | Orn_dim + 319 ATP C10H12N5O13P3 + b2276_mRNA_2 + degradosome + 319 H2O ⇌ 319 ADP C10H12N5O10P2 + b2276_mRNA_2_degr + 319 H+ + 319 Phosphate | several | - | - | -
b2276_mRNA_degr2 | b2276_mRNA_2_degr + 1277 H2O → Orn_dim_inact + 195 AMP C10H12N5O7P + 353 CMP C9H12N3O8P + degradosome_inact + 381 GMP C10H12N5O8P + 1277 H+ + 349 UMP C9H11N2O9P | several | - | - | -
b2277_mRNA_degr1 | Orn_dim + 382 ATP C10H12N5O13P3 + b2277_mRNA_2 + degradosome + 382 H2O ⇌ 382 ADP C10H12N5O10P2 + b2277_mRNA_2_degr + 382 H+ + 382 Phosphate | several | - | - | -
b2277_mRNA_degr2 | b2277_mRNA_2_degr + 1529 H2O → Orn_dim_inact + 262 AMP C10H12N5O7P + 405 CMP C9H12N3O8P + degradosome_inact + 432 GMP C10H12N5O8P + 1529 H+ + 431 UMP C9H11N2O9P | several | - | - | -
b2278_mRNA_degr1 | Orn_dim + 459 ATP C10H12N5O13P3 + b2278_mRNA_2 + degradosome + 459 H2O ⇌ 459 ADP C10H12N5O10P2 + b2278_mRNA_2_degr + 459 H+ + 459 Phosphate | several | - | - | -
b2278_mRNA_degr2 | b2278_mRNA_2_degr + 1837 H2O → Orn_dim_inact + 306 AMP C10H12N5O7P + 507 CMP C9H12N3O8P + degradosome_inact + 545 GMP C10H12N5O8P + 1837 H+ + 480 UMP C9H11N2O9P | several | - | - | -
b2279_mRNA_degr1 | Orn_dim + 74 ATP C10H12N5O13P3 + b2279_mRNA_2 + degradosome + 74 H2O ⇌ 74 ADP C10H12N5O10P2 + b2279_mRNA_2_degr + 74 H+ + 74 Phosphate | several | - | - | -
b2279_mRNA_degr2 | b2279_mRNA_2_degr + 298 H2O → Orn_dim_inact + 57 AMP C10H12N5O7P + 84 CMP C9H12N3O8P + degradosome_inact + 81 GMP C10H12N5O8P + 298 H+ + 77 UMP C9H11N2O9P | several | - | - | -
b2280_mRNA_degr1 | Orn_dim + 138 ATP C10H12N5O13P3 + b2280_mRNA_2 + degradosome + 138 H2O ⇌ 138 ADP C10H12N5O10P2 + b2280_mRNA_2_degr + 138 H+ + 138 Phosphate | several | - | - | -
b2280_mRNA_degr2 | b2280_mRNA_2_degr + 554 H2O → Orn_dim_inact + 109 AMP C10H12N5O7P + 130 CMP C9H12N3O8P + degradosome_inact + 169 GMP C10H12N5O8P + 554 H+ + 147 UMP C9H11N2O9P | several | - | - | -
b2281_mRNA_degr1 | Orn_dim + 135 ATP C10H12N5O13P3 + b2281_mRNA_2 + degradosome + 135 H2O ⇌ 135 ADP C10H12N5O10P2 + b2281_mRNA_2_degr + 135 H+ + 135 Phosphate | several | - | - | -
b2281_mRNA_degr2 | b2281_mRNA_2_degr + 542 H2O → Orn_dim_inact + 133 AMP C10H12N5O7P + 144 CMP C9H12N3O8P + degradosome_inact + 151 GMP C10H12N5O8P + 542 H+ + 115 UMP C9H11N2O9P | several | - | - | -
b2282_mRNA_degr1 | Orn_dim + 243 ATP C10H12N5O13P3 + b2282_mRNA_2 + degradosome + 243 H2O ⇌ 243 ADP C10H12N5O10P2 + b2282_mRNA_2_degr + 243 H+ + 243 Phosphate | several | - | - | -
b2282_mRNA_degr2 | b2282_mRNA_2_degr + 973 H2O → Orn_dim_inact + 169 AMP C10H12N5O7P + 244 CMP C9H12N3O8P + degradosome_inact + 285 GMP C10H12N5O8P + 973 H+ + 276 UMP C9H11N2O9P | several | - | - | -
b2283_mRNA_degr1 | Orn_dim + 683 ATP C10H12N5O13P3 + b2283_mRNA_2 + degradosome + 683 H2O ⇌ 683 ADP C10H12N5O10P2 + b2283_mRNA_2_degr + 683 H+ + 683 Phosphate | several | - | - | -
b2283_mRNA_degr2 | b2283_mRNA_2_degr + 2732 H2O → Orn_dim_inact + 612 AMP C10H12N5O7P + 736 CMP C9H12N3O8P + degradosome_inact + 804 GMP C10H12N5O8P + 2732 H+ + 581 UMP C9H11N2O9P | several | - | - | -
b2284_mRNA_degr1 | Orn_dim + 333 ATP C10H12N5O13P3 + b2284_mRNA_2 + degradosome + 333 H2O ⇌ 333 ADP C10H12N5O10P2 + b2284_mRNA_2_degr + 333 H+ + 333 Phosphate | several | - | - | -
b2284_mRNA_degr2 | b2284_mRNA_2_degr + 1333 H2O → Orn_dim_inact + 311 AMP C10H12N5O7P + 350 CMP C9H12N3O8P + degradosome_inact + 401 GMP C10H12N5O8P + 1333 H+ + 272 UMP C9H11N2O9P | several | - | - | -
b2285_mRNA_degr1 | Orn_dim + 125 ATP C10H12N5O13P3 + b2285_mRNA_2 + degradosome + 125 H2O ⇌ 125 ADP C10H12N5O10P2 + b2285_mRNA_2_degr + 125 H+ + 125 Phosphate | several | - | - | -
b2285_mRNA_degr2 | b2285_mRNA_2_degr + 500 H2O → Orn_dim_inact + 125 AMP C10H12N5O7P + 127 CMP C9H12N3O8P + degradosome_inact + 150 GMP C10H12N5O8P + 500 H+ + 99 UMP C9H11N2O9P | several | - | - | -
b2286_mRNA_degr1 | Orn_dim + 450 ATP C10H12N5O13P3 + b2286_mRNA_2 + degradosome + 450 H2O ⇌ 450 ADP C10H12N5O10P2 + b2286_mRNA_2_degr + 450 H+ + 450 Phosphate | several | - | - | -
b2286_mRNA_degr2 | b2286_mRNA_2_degr + 1802 H2O → Orn_dim_inact + 396 AMP C10H12N5O7P + 509 CMP C9H12N3O8P + degradosome_inact + 496 GMP C10H12N5O8P + 1802 H+ + 402 UMP C9H11N2O9P | several | - | - | -
b2287_mRNA_degr1 | Orn_dim + 165 ATP C10H12N5O13P3 + b2287_mRNA_2 + degradosome + 165 H2O ⇌ 165 ADP C10H12N5O10P2 + b2287_mRNA_2_degr + 165 H+ + 165 Phosphate | several | - | - | -
b2287_mRNA_degr2 | b2287_mRNA_2_degr + 662 H2O → Orn_dim_inact + 154 AMP C10H12N5O7P + 161 CMP C9H12N3O8P + degradosome_inact + 182 GMP C10H12N5O8P + 662 H+ + 166 UMP C9H11N2O9P | several | - | - | -
b2288_mRNA_degr1 | Orn_dim + 111 ATP C10H12N5O13P3 + b2288_mRNA_2 + degradosome + 111 H2O ⇌ 111 ADP C10H12N5O10P2 + b2288_mRNA_2_degr + 111 H+ + 111 Phosphate | several | - | - | -
b2288_mRNA_degr2 | b2288_mRNA_2_degr + 443 H2O → Orn_dim_inact + 76 AMP C10H12N5O7P + ATP C10H12N5O13P3 + 113 CMP C9H12N3O8P + degradosome_inact + 124 GMP C10H12N5O8P + 443 H+ + 130 UMP C9H11N2O9P | several | - | - | -
b2296_mRNA_degr1 | Orn_dim + 300 ATP C10H12N5O13P3 + b2296_mRNA_2 + degradosome + 300 H2O ⇌ 300 ADP C10H12N5O10P2 + b2296_mRNA_2_degr + 300 H+ + 300 Phosphate | several | - | - | -
b2296_mRNA_degr2 | b2296_mRNA_2_degr + 1202 H2O → Orn_dim_inact + 302 AMP C10H12N5O7P + ATP C10H12N5O13P3 + 321 CMP C9H12N3O8P + degradosome_inact + 307 GMP C10H12N5O8P + 1202 H+ + 272 UMP C9H11N2O9P | several | - | - | -
b2297_mRNA_degr1 | Orn_dim + 536 ATP C10H12N5O13P3 + b2297_mRNA_2 + degradosome + 536 H2O ⇌ 536 ADP C10H12N5O10P2 + b2297_mRNA_2_degr + 536 H+ + 536 Phosphate | several | - | - | -
b2297_mRNA_degr2 | b2297_mRNA_2_degr + 2144 H2O → Orn_dim_inact + 482 AMP C10H12N5O7P + 615 CMP C9H12N3O8P + degradosome_inact + 575 GMP C10H12N5O8P + GTP C10H12N5O14P3 + 2144 H+ + 472 UMP C9H11N2O9P | several | - | - | -
b2311_mRNA_degr1 | Orn_dim + 142 ATP C10H12N5O13P3 + b2311_mRNA_2 + degradosome + 142 H2O ⇌ 142 ADP C10H12N5O10P2 + b2311_mRNA_2_degr + 142 H+ + 142 Phosphate | several | - | - | -
b2311_mRNA_degr2 | b2311_mRNA_2_degr + 569 H2O → Orn_dim_inact + 117 AMP C10H12N5O7P + 152 CMP C9H12N3O8P + degradosome_inact + 151 GMP C10H12N5O8P + 569 H+ + 150 UMP C9H11N2O9P | several | - | - | -
b2312_mRNA_degr1 | Orn_dim + 379 ATP C10H12N5O13P3 + b2312_mRNA_2 + degradosome + 379 H2O ⇌ 379 ADP C10H12N5O10P2 + b2312_mRNA_2_degr + 379 H+ + 379 Phosphate | several | - | - | -
b2312_mRNA_degr2 | b2312_mRNA_2_degr + 1517 H2O → Orn_dim_inact + 356 AMP C10H12N5O7P + 402 CMP C9H12N3O8P + degradosome_inact + 401 GMP C10H12N5O8P + 1517 H+ + 359 UMP C9H11N2O9P | several | - | - | -
b2313_mRNA_degr1 | Orn_dim + 122 ATP C10H12N5O13P3 + b2313_mRNA_2 + degradosome + 122 H2O ⇌ 122 ADP C10H12N5O10P2 + b2313_mRNA_2_degr + 122 H+ + 122 Phosphate | several | - | - | -
b2313_mRNA_degr2 | b2313_mRNA_2_degr + 488 H2O → Orn_dim_inact + 86 AMP C10H12N5O7P + ATP C10H12N5O13P3 + 106 CMP C9H12N3O8P + degradosome_inact + 134 GMP C10H12N5O8P + 488 H+ + 162 UMP C9H11N2O9P | several | - | - | -
b2317_CONV2 | b2317_mRNA_2 → b2317_mRNA_1 | several | - | - | -
b2317_mRNA_degr1 | Orn_dim + 165 ATP C10H12N5O13P3 + b2317_mRNA_2 + degradosome + 165 H2O ⇌ 165 ADP C10H12N5O10P2 + b2317_mRNA_2_degr + 165 H+ + 165 Phosphate | several | - | - | -
b2317_mRNA_degr2 | b2317_mRNA_2_degr + 659 H2O → Orn_dim_inact + 135 AMP C10H12N5O7P + 154 CMP C9H12N3O8P + degradosome_inact + 169 GMP C10H12N5O8P + 659 H+ + 202 UMP C9H11N2O9P | several | - | - | -
b2318_CONV2 | b2318_mRNA_2 → b2318_mRNA_1 | several | - | - | -
b2318_mRNA_degr1 | Orn_dim + 203 ATP C10H12N5O13P3 + b2318_mRNA_2 + degradosome + 203 H2O ⇌ 203 ADP C10H12N5O10P2 + b2318_mRNA_2_degr + 203 H+ + 203 Phosphate | several | - | - | -
b2318_mRNA_degr2 | b2318_mRNA_2_degr + 811 H2O → Orn_dim_inact + 188 AMP C10H12N5O7P + 208 CMP C9H12N3O8P + degradosome_inact + 242 GMP C10H12N5O8P + 811 H+ + 174 UMP C9H11N2O9P | several | - | - | -
b2319_CONV2 | b2319_mRNA_2 → b2319_mRNA_1 | several | - | - | -
b2319_mRNA_degr1 | Orn_dim + 253 ATP C10H12N5O13P3 + b2319_mRNA_2 + degradosome + 253 H2O ⇌ 253 ADP C10H12N5O10P2 + b2319_mRNA_2_degr + 253 H+ + 253 Phosphate | several | - | - | -
b2319_mRNA_degr2 | b2319_mRNA_2_degr + 1013 H2O → Orn_dim_inact + 230 AMP C10H12N5O7P + ATP C10H12N5O13P3 + 249 CMP C9H12N3O8P + degradosome_inact + 308 GMP C10H12N5O8P + 1013 H+ + 226 UMP C9H11N2O9P | several | - | - | -
b2320_CONV2 | b2320_mRNA_2 → b2320_mRNA_1 | several | - | - | -
b2320_mRNA_degr1 | Orn_dim + 284 ATP C10H12N5O13P3 + b2320_mRNA_2 + degradosome + 284 H2O ⇌ 284 ADP C10H12N5O10P2 + b2320_mRNA_2_degr + 284 H+ + 284 Phosphate | several | - | - | -
b2320_mRNA_degr2 | b2320_mRNA_2_degr + 1136 H2O → Orn_dim_inact + 251 AMP C10H12N5O7P + 268 CMP C9H12N3O8P + degradosome_inact + 334 GMP C10H12N5O8P + GTP C10H12N5O14P3 + 1136 H+ + 283 UMP C9H11N2O9P | several | - | - | -